Pathway: Carbon metabolism - Levilactobacillus suantsaii
KEGG pathway lsua01200
Organism: Levilactobacillus suantsaii (Prokaryotes > Bacteria > Bacilli > Levilactobacillus)
Genes are placed on KEGG's reference pathway by orthology. The organism may not use every step.
Only part of this genome's gene assignments is listed here.
Class: Pathway map

[Pentose phosphate pathway (Pentose phosphate cycle) (module M00004, complete in this genome)]
1) beta-D-Glucose 6-phosphate => D-Glucono-1,5-lactone 6-phosphate. beta-D-Glucose 6-phosphate + NADP+ <=> D-Glucono-1,5-lactone 6-phosphate + NADPH + H+ (R02736, EC 1.1.1.363, 1.1.1.49). Catalysed by glucose-6-phosphate 1-dehydrogenase: H3M12_02390. Alternatively: beta-D-Glucose 6-phosphate + NAD+ <=> D-Glucono-1,5-lactone 6-phosphate + NADH + H+ (R10907, EC 1.1.1.363). Catalysed by glucose-6-phosphate 1-dehydrogenase: H3M12_02390.
2) D-Glucono-1,5-lactone 6-phosphate => 6-Phospho-D-gluconate. D-Glucono-1,5-lactone 6-phosphate + H2O <=> 6-Phospho-D-gluconate (R02035, EC 3.1.1.31). Catalysed by 6-phosphogluconolactonase: H3M12_00380.
3) 6-Phospho-D-gluconate => D-Ribulose 5-phosphate. 6-Phospho-D-gluconate + NADP+ <=> D-Ribulose 5-phosphate + CO2 + NADPH + H+ (R01528, EC 1.1.1.44). Catalysed by 6-phosphogluconate dehydrogenase: gndA (H3M12_02410), gnd (H3M12_08480). Alternatively: 6-Phospho-D-gluconate + NAD+ <=> D-Ribulose 5-phosphate + CO2 + NADH + H+ (R10221, EC 1.1.1.343). Catalysed by 6-phosphogluconate dehydrogenase: gndA, gnd.
4) D-Ribulose 5-phosphate <=> D-Xylulose 5-phosphate (R01529, EC 5.1.3.1). Catalysed by ribulose-phosphate 3-epimerase: H3M12_09860.
5) From the product of step 3: D-Ribulose 5-phosphate <=> D-Ribose 5-phosphate. D-Ribose 5-phosphate <=> D-Ribulose 5-phosphate (R01056, EC 5.3.1.6). Catalysed by ribose 5-phosphate isomerase A: rpiA (H3M12_06015).
6) D-Ribose 5-phosphate + D-Xylulose 5-phosphate <=> Sedoheptulose 7-phosphate + D-Glyceraldehyde 3-phosphate. Sedoheptulose 7-phosphate + D-Glyceraldehyde 3-phosphate <=> D-Ribose 5-phosphate + D-Xylulose 5-phosphate (R01641, EC 2.2.1.1). Catalysed by transketolase: tkt (H3M12_08200).
7) Sedoheptulose 7-phosphate + D-Glyceraldehyde 3-phosphate <=> D-Erythrose 4-phosphate + D-Fructose 6-phosphate (R08575, EC 2.2.1.2). Catalysed by transaldolase: H3M12_08950.
8) D-Erythrose 4-phosphate + D-Xylulose 5-phosphate <=> D-Fructose 6-phosphate + D-Glyceraldehyde 3-phosphate. D-Fructose 6-phosphate + D-Glyceraldehyde 3-phosphate <=> D-Erythrose 4-phosphate + D-Xylulose 5-phosphate (R01067, EC 2.2.1.1). Catalysed by transketolase: tkt.
9) D-Fructose 6-phosphate <=> alpha-D-Glucose 6-phosphate. alpha-D-Glucose 6-phosphate <=> D-Fructose 6-phosphate (R13199, EC 5.3.1.9). Catalysed by glucose-6-phosphate isomerase: H3M12_06810.
10) alpha-D-Glucose 6-phosphate <=> beta-D-Glucose 6-phosphate (R02739, EC 5.3.1.9). Catalysed by glucose-6-phosphate isomerase: H3M12_06810.

[Glycolysis, core module involving three-carbon compounds (module M00002, complete in this genome)]
1) Glycerone phosphate <=> D-Glyceraldehyde 3-phosphate. D-Glyceraldehyde 3-phosphate <=> Glycerone phosphate (R01015, EC 5.3.1.1). Catalysed by triosephosphate isomerase (TIM): H3M12_06510.
2) D-Glyceraldehyde 3-phosphate <=> 3-Phospho-D-glyceroyl phosphate. D-Glyceraldehyde 3-phosphate + Orthophosphate + NAD+ <=> 3-Phospho-D-glyceroyl phosphate + NADH + H+ (R01061, EC 1.2.1.12). Catalysed by glyceraldehyde 3-phosphate dehydrogenase (phosphorylating): gap (H3M12_06500).
3) 3-Phospho-D-glyceroyl phosphate <=> 3-Phospho-D-glycerate. ATP + 3-Phospho-D-glycerate <=> ADP + 3-Phospho-D-glyceroyl phosphate (R01512, EC 2.7.2.3). Catalysed by phosphoglycerate kinase: H3M12_06505.
4) 3-Phospho-D-glycerate <=> 2-Phospho-D-glycerate. 2-Phospho-D-glycerate <=> 3-Phospho-D-glycerate (R01518, EC 5.4.2.11). Catalysed by 2,3-bisphosphoglycerate-dependent phosphoglycerate mutase: H3M12_01080, H3M12_05995.
5) 2-Phospho-D-glycerate <=> Phosphoenolpyruvate. 2-Phospho-D-glycerate <=> Phosphoenolpyruvate + H2O (R00658, EC 4.2.1.11). Catalysed by enolase 1/2/3: eno (H3M12_06515), eno (H3M12_07165).
6) Phosphoenolpyruvate => Pyruvate. ATP + Pyruvate <=> ADP + Phosphoenolpyruvate (R00200, EC 2.7.1.40). Catalysed by pyruvate kinase: pyk (H3M12_08955).

[Phosphate acetyltransferase-acetate kinase pathway, acetyl-CoA => acetate (module M00579, complete in this genome)]
1) Acetyl-CoA <=> Acetyl phosphate. Acetyl-CoA + Orthophosphate <=> CoA + Acetyl phosphate (R00230, EC 2.3.1.8). Catalysed by phosphate acetyltransferase: pta (H3M12_06560).
2) Acetyl phosphate <=> Acetate. ATP + Acetate <=> ADP + Acetyl phosphate (R00315, EC 2.7.2.1). Catalysed by acetate kinase: H3M12_02180, H3M12_10565.

[Further reactions]
- Fumarate <=> (S)-Malate. (S)-Malate <=> Fumarate + H2O (R01082, EC 4.2.1.2). Catalysed by fumarate hydratase, class II: H3M12_03070.
- Acetoacetyl-CoA <=> Acetyl-CoA. 2 Acetyl-CoA <=> CoA + Acetoacetyl-CoA (R00238, EC 2.3.1.9). Catalysed by acetyl-CoA C-acetyltransferase: H3M12_02915.
- Pyruvate => Phosphoenolpyruvate. ATP + Pyruvate + H2O <=> AMP + Phosphoenolpyruvate + Orthophosphate (R00199, EC 2.7.9.2). Catalysed by pyruvate, water dikinase: ppsA (H3M12_06940).
- alpha-D-Glucose => alpha-D-Glucose 6-phosphate. ATP + alpha-D-Glucose <=> ADP + alpha-D-Glucose 6-phosphate (R01786, EC 2.7.1.2). Catalysed by glucokinase: H3M12_10050.
- Glycine => Ammonia. Glycine + Tetrahydrofolate + NAD+ <=> 5,10-Methylenetetrahydrofolate + Ammonia + CO2 + NADH + H+ (R01221, EC 1.4.1.27). Catalysed by dihydrolipoyl dehydrogenase: lpdA (H3M12_08265); glycine cleavage system H protein: H3M12_00660.
- (S)-Malate <=> Pyruvate. (S)-Malate + NAD+ <=> Pyruvate + CO2 + NADH + H+ (R00214, EC 1.1.1.38). Catalysed by malate dehydrogenase (oxaloacetate-decarboxylating): H3M12_03020.
- Formate + Tetrahydrofolate => 10-Formyltetrahydrofolate. Tetrahydrofolate + Formate + ATP <=> ADP + Orthophosphate + 10-Formyltetrahydrofolate (R00943, EC 6.3.4.3). Catalysed by formate--tetrahydrofolate ligase: H3M12_09470.
- 10-Formyltetrahydrofolate => 5,10-Methenyltetrahydrofolate. 5,10-Methenyltetrahydrofolate + H2O <=> 10-Formyltetrahydrofolate + H+ (R01655, EC 3.5.4.9). Catalysed by methylenetetrahydrofolate dehydrogenase (NADP+) / methenyltetrahydrofolate cyclohydrolase: H3M12_09945.
- 5,10-Methenyltetrahydrofolate => 5,10-Methylenetetrahydrofolate. 5,10-Methylenetetrahydrofolate + NADP+ <=> 5,10-Methenyltetrahydrofolate + NADPH (R01220, EC 1.5.1.5). Catalysed by methylenetetrahydrofolate dehydrogenase (NADP+) / methenyltetrahydrofolate cyclohydrolase: H3M12_09945.
- 2-Dehydro-3-deoxy-D-gluconate => 2-Dehydro-3-deoxy-6-phospho-D-gluconate. ATP + 2-Dehydro-3-deoxy-D-gluconate <=> ADP + 2-Dehydro-3-deoxy-6-phospho-D-gluconate (R01541, EC 2.7.1.45). Catalysed by 2-dehydro-3-deoxygluconokinase: H3M12_02085.
- Dihydrolipoylprotein => Lipoylprotein. Dihydrolipoylprotein + NAD+ <=> Lipoylprotein + NADH + H+ (R03815, EC 1.8.1.4). Catalysed by dihydrolipoyl dehydrogenase: lpdA.
- D-Ribose 5-phosphate <=> 5-Phospho-alpha-D-ribose 1-diphosphate. ATP + D-Ribose 5-phosphate <=> AMP + 5-Phospho-alpha-D-ribose 1-diphosphate (R01049, EC 2.7.6.1). Catalysed by ribose-phosphate pyrophosphokinase: H3M12_05455, H3M12_08165.
- Pyruvate => Acetyl-CoA. Pyruvate + CoA + NAD+ <=> Acetyl-CoA + CO2 + NADH + H+ (R00209, EC 1.2.1.104). Catalysed by pyruvate dehydrogenase E1 component subunit alpha: pdhA (H3M12_08250); pyruvate dehydrogenase E1 component subunit beta: H3M12_08255; dihydrolipoyl dehydrogenase: lpdA; pyruvate dehydrogenase E2 component (dihydrolipoyllysine-residue acetyltransferase): H3M12_08260.
- 2-Oxoglutarate => Succinyl-CoA. 2-Oxoglutarate + CoA + NAD+ <=> Succinyl-CoA + CO2 + NADH + H+ (R08549, EC 1.2.1.105). Catalysed by dihydrolipoyl dehydrogenase: lpdA.
- alpha-D-Glucose 6-phosphate <=> beta-D-Fructose 6-phosphate (R02740, EC 5.3.1.9). Catalysed by glucose-6-phosphate isomerase: H3M12_06810.
- D-Gluconic acid => 6-Phospho-D-gluconate. ATP + D-Gluconic acid <=> ADP + 6-Phospho-D-gluconate (R01737, EC 2.7.1.12). Catalysed by gluconokinase: gntK (H3M12_02100), gntK (H3M12_07245).
- Links beta-D-Glucose and D-Glucono-1,5-lactone. beta-D-Glucose + NAD+ <=> D-Glucono-1,5-lactone + NADH + H+ (R01520, EC 1.1.1.47). Catalysed by glucose 1-dehydrogenase: H3M12_06750.
- Links beta-D-Glucose and D-Glucono-1,5-lactone. beta-D-Glucose + NADP+ <=> D-Glucono-1,5-lactone + NADPH + H+ (R01521, EC 1.1.1.47). Catalysed by glucose 1-dehydrogenase: H3M12_06750.

[Modules complete in this genome]
- Glycolysis, core module involving three-carbon compounds (M00002)
- Pentose phosphate pathway (Pentose phosphate cycle) (M00004)
- PRPP biosynthesis, ribose-5P => PRPP (M00005)
- Pentose phosphate pathway, oxidative phase, glucose-6P => ribulose-5P (M00006)
- Pentose phosphate pathway, non-oxidative phase, fructose-6P => ribose-5P (M00007)
- Phosphate acetyltransferase-acetate kinase pathway, acetyl-CoA => acetate (M00579)
- Pyruvate oxidation, pyruvate => acetyl-CoA (M00307)
